A KEGG organism pathway
Organism: Kosakonia sp. SMBL-WEM22 (Prokaryotes > Bacteria > Enterobacteria > Kosakonia) (part 2 of 3)
Genes are placed on KEGG's reference pathway by orthology. The organism may not use every step.

Reaction sequence 15
4) Starch <=> Maltodextrin. Starch + n H2O <=> (n+1) Maltodextrin (R11261, EC 3.2.1.68). Catalysed by isoamylase: glgX (HF650_11585).
5) Maltodextrin <=> 1-alpha-D-[(1->4)-alpha-D-Glucosyl](n-1)-alpha-D-glucopyranoside (R01824, EC 5.4.99.15). Catalysed by (1->4)-alpha-D-glucan 1-alpha-D-glucosylmutase: treY (HF650_11590).
6) 1-alpha-D-[(1->4)-alpha-D-Glucosyl](n-1)-alpha-D-glucopyranoside <=> alpha,alpha-Trehalose. 1-alpha-D-[(1->4)-alpha-D-Glucosyl](n-1)-alpha-D-glucopyranoside + H2O <=> alpha,alpha-Trehalose + Maltodextrin (R11256, EC 3.2.1.141). Catalysed by maltooligosyltrehalose trehalohydrolase: treZ (HF650_11595).

Reaction sequence 16
1) L-Valine <=> 3-Methyl-2-oxobutanoic acid. Reaction R01214 (HF650_23540), as in step 5 of reaction sequence 2.
2) 3-Methyl-2-oxobutanoic acid <=> 2-Dehydropantoate. 5,10-Methylenetetrahydrofolate + 3-Methyl-2-oxobutanoic acid + H2O <=> Tetrahydrofolate + 2-Dehydropantoate (R01226, EC 2.1.2.11). Catalysed by 3-methyl-2-oxobutanoate hydroxymethyltransferase: panB (HF650_04455).
3) 2-Dehydropantoate <=> (R)-Pantoate. (R)-Pantoate + NADP+ <=> 2-Dehydropantoate + NADPH + H+ (R02472, EC 1.1.1.169). Catalysed by 2-dehydropantoate 2-reductase: panE (HF650_05655), HF650_17365.
4) New starting compound: L-Aspartate <=> beta-Alanine. L-Aspartate <=> beta-Alanine + CO2 (R00489, EC 4.1.1.11). Catalysed by aspartate 1-decarboxylase: panD (HF650_04445).
5) (R)-Pantoate + beta-Alanine <=> Pantothenate. ATP + (R)-Pantoate + beta-Alanine <=> AMP + Diphosphate + Pantothenate (R02473, EC 6.3.2.1). Catalysed by pantoate--beta-alanine ligase: panC (HF650_04450).

Reaction sequence 17
1) 3-Methyl-2-oxobutanoic acid + Acetyl-CoA <=> alpha-Isopropylmalate. alpha-Isopropylmalate + CoA <=> Acetyl-CoA + 3-Methyl-2-oxobutanoic acid + H2O (R01213, EC 2.3.3.13). Catalysed by 2-isopropylmalate synthase: leuA (HF650_04150), leuA (HF650_06820).
2) alpha-Isopropylmalate <=> (2R,3S)-3-Isopropylmalate. alpha-Isopropylmalate <=> 2-Isopropylmaleate + H2O (R03968, EC 4.2.1.33). Catalysed by 3-isopropylmalate/(R)-2-methylmalate dehydratase large subunit: leuC (HF650_04140); 3-isopropylmalate/(R)-2-methylmalate dehydratase small subunit: leuD (HF650_04135). Then: (2R,3S)-3-Isopropylmalate <=> 2-Isopropylmaleate + H2O (R04001, EC 4.2.1.33). Catalysed by 3-isopropylmalate/(R)-2-methylmalate dehydratase large subunit: leuC; 3-isopropylmalate/(R)-2-methylmalate dehydratase small subunit: leuD.
3) (2R,3S)-3-Isopropylmalate => 4-Methyl-2-oxopentanoate. (2R,3S)-3-Isopropylmalate + NAD+ <=> (2S)-2-Isopropyl-3-oxosuccinate + NADH + H+ (R04426, EC 1.1.1.85). Catalysed by 3-isopropylmalate dehydrogenase: leuB (HF650_04145). Then: 4-Methyl-2-oxopentanoate + CO2 <=> (2S)-2-Isopropyl-3-oxosuccinate (R01652). Non-enzymatic.

Reaction sequence 18
1) D-Glucose 1-phosphate <=> dTDP-glucose. dTTP + D-Glucose 1-phosphate <=> Diphosphate + dTDP-glucose (R02328, EC 2.7.7.24). Catalysed by glucose-1-phosphate thymidylyltransferase: rfbA (HF650_15260).
2) dTDP-glucose <=> dTDP-4-oxo-6-deoxy-D-glucose. dTDP-glucose <=> dTDP-4-oxo-6-deoxy-D-glucose + H2O (R06513, EC 4.2.1.46). Catalysed by dTDP-glucose 4,6-dehydratase: rfbB (HF650_15270).
3) dTDP-4-oxo-6-deoxy-D-glucose <=> dTDP-4-dehydro-beta-L-rhamnose (R06514, EC 5.1.3.13). Catalysed by dTDP-4-dehydrorhamnose 3,5-epimerase: rfbC (HF650_15255).
4) dTDP-4-dehydro-beta-L-rhamnose <=> dTDP-L-rhamnose. dTDP-L-rhamnose + NADP+ <=> dTDP-4-dehydro-beta-L-rhamnose + NADPH + H+ (R02777, EC 1.1.1.133). Catalysed by dTDP-4-dehydrorhamnose reductase: rfbD (HF650_15265).

Reaction sequence 19
1) Lycopene <=> gamma-Carotene (R05341, EC 5.5.1.19). Catalysed by lycopene beta-cyclase: crtY (HF650_09535).
2) gamma-Carotene <=> beta-Carotene (R03824, EC 5.5.1.19). Catalysed by lycopene beta-cyclase: crtY.
3) beta-Carotene <=> beta-Cryptoxanthin. beta-Carotene + 2 Reduced ferredoxin + H+ + Oxygen <=> beta-Cryptoxanthin + 2 Oxidized ferredoxin + H2O (R07558, EC 1.14.15.24). Catalysed by beta-carotene 3-hydroxylase: HF650_09550.
4) beta-Cryptoxanthin <=> Zeaxanthin. beta-Cryptoxanthin + 2 Reduced ferredoxin + H+ + Oxygen <=> Zeaxanthin + 2 Oxidized ferredoxin + H2O (R07559, EC 1.14.15.24). Catalysed by beta-carotene 3-hydroxylase: HF650_09550.

Reaction sequence 20
1) Chorismate <=> Prephenate (R01715, EC 5.4.99.5). Catalysed by chorismate mutase: HF650_01720; chorismate mutase / prephenate dehydratase: pheA (HF650_17930); chorismate mutase / prephenate dehydrogenase: tyrA (HF650_17940).
2) Prephenate <=> Phenylpyruvate. Prephenate <=> Phenylpyruvate + H2O + CO2 (R01373, EC 4.2.1.51). Catalysed by chorismate mutase / prephenate dehydratase: pheA.
3) Phenylpyruvate <=> L-Phenylalanine. L-Phenylalanine + 2-Oxoglutarate <=> Phenylpyruvate + L-Glutamate (R00694, EC 2.6.1.1, 2.6.1.57, 2.6.1.9). Catalysed by aspartate aminotransferase: HF650_08635; histidinol-phosphate aminotransferase: hisC; aromatic-amino-acid transaminase: tyrB (HF650_22660).

Reaction sequence 21
1) Dimethylallyl diphosphate + Isopentenyl diphosphate <=> Geranyl diphosphate. Dimethylallyl diphosphate + Isopentenyl diphosphate <=> Diphosphate + Geranyl diphosphate (R01658, EC 2.5.1.1). Catalysed by farnesyl diphosphate synthase: ispA (HF650_05635); geranylgeranyl diphosphate synthase, type II: HF650_09520.
2) Geranyl diphosphate + Isopentenyl diphosphate <=> trans,trans-Farnesyl diphosphate. Geranyl diphosphate + Isopentenyl diphosphate <=> Diphosphate + trans,trans-Farnesyl diphosphate (R02003, EC 2.5.1.10). Catalysed by farnesyl diphosphate synthase: ispA; geranylgeranyl diphosphate synthase, type II: HF650_09520.
3) trans,trans-Farnesyl diphosphate + Isopentenyl diphosphate <=> Geranylgeranyl diphosphate. trans,trans-Farnesyl diphosphate + Isopentenyl diphosphate <=> Diphosphate + Geranylgeranyl diphosphate (R02061, EC 2.5.1.29). Catalysed by geranylgeranyl diphosphate synthase, type II: HF650_09520.

Reaction sequence 22
1) L-Serine <=> O-Acetyl-L-serine. L-Serine + Acetyl-CoA <=> O-Acetyl-L-serine + CoA (R00586, EC 2.3.1.30). Catalysed by serine O-acetyltransferase: cysE (HF650_00725).
2) O-Acetyl-L-serine + Hydrogen sulfide <=> L-Cysteine. O-Acetyl-L-serine + Hydrogen sulfide <=> L-Cysteine + Acetate (R00897, EC 2.5.1.47). Catalysed by cysteine synthase: HF650_05765, cysK (HF650_17115).

Reaction sequence 23 (genes listed for only part of it)
1) L-Aspartate <=> 4-Phospho-L-aspartate. Reaction R00480 (lysC, thrA, HF650_23690), as in step 1 of reaction sequence 13.
2) 4-Phospho-L-aspartate <=> L-Aspartate 4-semialdehyde. Reaction R02291 (asd), as in step 2 of reaction sequence 13.
3) L-Aspartate 4-semialdehyde <=> (2S,4S)-4-Hydroxy-2,3,4,5-tetrahydrodipicolinate. L-Aspartate 4-semialdehyde + Pyruvate <=> (2S,4S)-4-Hydroxy-2,3,4,5-tetrahydrodipicolinate + H2O (R10147, EC 4.3.3.7). Catalysed by 4-hydroxy-tetrahydrodipicolinate synthase: HF650_00275, dapA (HF650_17275).
4) (2S,4S)-4-Hydroxy-2,3,4,5-tetrahydrodipicolinate <=> 2,3,4,5-Tetrahydrodipicolinate. 2,3,4,5-Tetrahydrodipicolinate + NAD+ + H2O <=> (2S,4S)-4-Hydroxy-2,3,4,5-tetrahydrodipicolinate + NADH + H+ (R04198, EC 1.17.1.8). Catalysed by 4-hydroxy-tetrahydrodipicolinate reductase: dapB (HF650_04000). Alternatively: 2,3,4,5-Tetrahydrodipicolinate + NADP+ + H2O <=> (2S,4S)-4-Hydroxy-2,3,4,5-tetrahydrodipicolinate + NADPH + H+ (R04199, EC 1.17.1.8). Catalysed by 4-hydroxy-tetrahydrodipicolinate reductase: dapB.
5) 2,3,4,5-Tetrahydrodipicolinate <=> LL-2,6-Diaminoheptanedioate. Reaction R07613. No gene is listed for this step.
6) LL-2,6-Diaminoheptanedioate <=> meso-2,6-Diaminoheptanedioate (R02735, EC 5.1.1.7). Catalysed by diaminopimelate epimerase: dapF (HF650_23345).
7) meso-2,6-Diaminoheptanedioate <=> L-Lysine. meso-2,6-Diaminoheptanedioate <=> L-Lysine + CO2 (R00451, EC 4.1.1.20). Catalysed by diaminopimelate decarboxylase: lysA (HF650_19555).

Reaction sequence 24 (genes listed for only part of it)
1) Ammonia <=> L-Glutamine. ATP + L-Glutamate + Ammonia <=> ADP + Orthophosphate + L-Glutamine (R00253, EC 6.3.1.2). Catalysed by glutamine synthetase: glnA (HF650_23985).
2) L-Glutamine <=> Carbamoyl phosphate. 2 ATP + L-Glutamine + HCO3- + H2O <=> 2 ADP + Orthophosphate + L-Glutamate + Carbamoyl phosphate (R00575, EC 6.3.5.5). Catalysed by carbamoyl-phosphate synthase large subunit: carB (HF650_04010); carbamoyl-phosphate synthase small subunit: carA (HF650_04005).
3) Carbamoyl phosphate <=> L-Citrulline. Carbamoyl phosphate + L-Ornithine <=> Orthophosphate + L-Citrulline (R01398, EC 2.1.3.3). Catalysed by ornithine carbamoyltransferase: argF (HF650_03070).
4) L-Citrulline <=> N-(L-Arginino)succinate. ATP + L-Citrulline + L-Aspartate <=> AMP + Diphosphate + N-(L-Arginino)succinate (R01954, EC 6.3.4.5). Catalysed by argininosuccinate synthase: argG (HF650_21115).
5) N-(L-Arginino)succinate <=> L-Arginine. N-(L-Arginino)succinate <=> Fumarate + L-Arginine (R01086, EC 4.3.2.1). Catalysed by argininosuccinate lyase: argH (HF650_23645).
6) L-Arginine <=> CO2 + Ammonia. Reaction R13308. No gene is listed for this step.

Reaction sequence 25 (genes listed for only part of it)
1) Lycopene <=> delta-Carotene. Reaction R06963. No gene is listed for this step.
2) delta-Carotene <=> alpha-Carotene (R06962, EC 5.5.1.19). Catalysed by lycopene beta-cyclase: crtY.
3) alpha-Carotene <=> Zeinoxanthin. alpha-Carotene + 2 Reduced ferredoxin + H+ + Oxygen <=> Zeinoxanthin + 2 Oxidized ferredoxin + H2O (R07530, EC 1.14.15.24). Catalysed by beta-carotene 3-hydroxylase: HF650_09550.
4) Zeinoxanthin <=> Lutein. Reaction R07531. No gene is listed for this step.

Further reactions
* 3-Oxo-OPC8-CoA <=> OPC6-CoA. OPC6-CoA + Acetyl-CoA <=> CoA + 3-Oxo-OPC8-CoA (R07891, EC 2.3.1.16). Catalysed by acetyl-CoA acyltransferase: fadI (HF650_16420), fadA (HF650_23165).
* 3-Oxo-OPC6-CoA <=> OPC4-CoA. OPC4-CoA + Acetyl-CoA <=> CoA + 3-Oxo-OPC6-CoA (R07895, EC 2.3.1.16). Catalysed by acetyl-CoA acyltransferase: fadI, fadA.
* 3-Oxo-OPC4-CoA <=> (+)-7-Isojasmonic acid CoA. (+)-7-Isojasmonic acid CoA + Acetyl-CoA <=> CoA + 3-Oxo-OPC4-CoA (R07899, EC 2.3.1.16). Catalysed by acetyl-CoA acyltransferase: fadI, fadA.
* Acetyl-CoA <=> Acetoacetyl-CoA. 2 Acetyl-CoA <=> CoA + Acetoacetyl-CoA (R00238, EC 2.3.1.16, 2.3.1.9). Catalysed by acetyl-CoA C-acetyltransferase: HF650_19620; acetyl-CoA acyltransferase: fadI, fadA.
* (S)-3-Hydroxy-3-methylglutaryl-CoA <=> (R)-Mevalonate. (R)-Mevalonate + CoA + 2 NADP+ <=> (S)-3-Hydroxy-3-methylglutaryl-CoA + 2 NADPH + 2 H+ (R02082, EC 1.1.1.34). Catalysed by hydroxymethylglutaryl-CoA reductase (NADPH): HF650_20345.
* trans-Anhydromevalonate 5-phosphate <=> Isopentenyl phosphate. trans-Anhydromevalonate 5-phosphate <=> Isopentenyl phosphate + CO2 (R12895, EC 4.1.1.126). Catalysed by flavin prenyltransferase: HF650_16305.
* 2-Phosphoglycolate <=> Glycolate. 2-Phosphoglycolate + H2O <=> Glycolate + Orthophosphate (R01334, EC 3.1.3.18). Catalysed by phosphoglycolate phosphatase: gph (HF650_21975).
* Hydrogen peroxide <=> Oxygen. 2 Hydrogen peroxide <=> Oxygen + 2 H2O (R00009, EC 1.11.1.6). Catalysed by catalase: katE (HF650_10195), HF650_11820.
* Glycine <=> L-Serine. 5,10-Methylenetetrahydrofolate + Glycine + H2O <=> Tetrahydrofolate + L-Serine (R00945, EC 2.1.2.1). Catalysed by glycine hydroxymethyltransferase: glyA (HF650_17705).
* Hydroxypyruvate <=> D-Glycerate. D-Glycerate + NAD+ <=> Hydroxypyruvate + NADH + H+ (R01388, EC 1.1.1.29, 1.1.1.81). Catalysed by glycerate dehydrogenase: HF650_05260; glyoxylate/hydroxypyruvate/2-ketogluconate reductase: ghrB (HF650_00915); glyoxylate/hydroxypyruvate reductase: ghrA (HF650_09085).
* Hydroxypyruvate <=> D-Glycerate. D-Glycerate + NADP+ <=> Hydroxypyruvate + NADPH + H+ (R01392, EC 1.1.1.79, 1.1.1.81). Catalysed by glyoxylate/hydroxypyruvate/2-ketogluconate reductase: ghrB; glyoxylate/hydroxypyruvate reductase: ghrA.
* Glycine <=> Ammonia. Glycine + Tetrahydrofolate + NAD+ <=> 5,10-Methylenetetrahydrofolate + Ammonia + CO2 + NADH + H+ (R01221, EC 1.4.1.27). Catalysed by glycine cleavage system P protein (glycine dehydrogenase): gcvP (HF650_19930); dihydrolipoyl dehydrogenase: lpdA (HF650_04355), lpdA (HF650_05835); glycine cleavage system T protein (aminomethyltransferase): gcvT (HF650_19940); glycine cleavage system H protein: gcvH (HF650_19935).
* 3,4-Dihydroxy-L-phenylalanine <=> 4,5-seco-Dopa. 3,4-Dihydroxy-L-phenylalanine + Oxygen <=> 4,5-seco-Dopa (R08836, EC 1.13.11.-). Catalysed by 4,5-DOPA dioxygenase extradiol: ygiD (HF650_20630).
* D-Fructose 6-phosphate <=> D-Mannose 6-phosphate. D-Mannose 6-phosphate <=> D-Fructose 6-phosphate (R00772, EC 5.3.1.8). Catalysed by mannose-6-phosphate isomerase: manA (HF650_10715).
* D-Mannose 6-phosphate <=> D-Mannose 1-phosphate (R01818, EC 5.4.2.8). Catalysed by phosphomannomutase: cpsG (HF650_15305).
* D-Mannose 1-phosphate <=> GDP-mannose. GTP + D-Mannose 1-phosphate <=> Diphosphate + GDP-mannose (R00885, EC 2.7.7.13). Catalysed by mannose-1-phosphate guanylyltransferase: cpsB (HF650_15310).
* Anthraniloyl-CoA <=> 2-Methylquinolin-4-ol. Anthraniloyl-CoA + 2 Malonyl-CoA <=> 2-Methylquinolin-4-ol + 3 CO2 + 3 CoA (R12049, EC 2.3.1.-). Catalysed by acyl carrier protein: HF650_08890, acpP (HF650_09385).
* Indoleglycerol phosphate <=> Indole. Indoleglycerol phosphate <=> Indole + D-Glyceraldehyde 3-phosphate (R02340, EC 4.2.1.20). Catalysed by tryptophan synthase alpha chain: trpA; tryptophan synthase beta chain: trpB.
* L-Methionine <=> S-Adenosyl-L-methionine. Orthophosphate + Diphosphate + S-Adenosyl-L-methionine <=> ATP + L-Methionine + H2O (R00177, EC 2.5.1.6). Catalysed by S-adenosylmethionine synthetase: metK (HF650_20055).
* L-4-Hydroxyphenylglycine + L-Arginine + L-Serine <=> Nocardicin G. 5 ATP + 3 L-4-Hydroxyphenylglycine + L-Arginine + L-Serine + H2O <=> 5 AMP + 5 Diphosphate + Nocardicin G + L-4-Hydroxyphenylglycyl-L-arginine (R10880). Catalysed by MbtH protein: HF650_20305.
* Canthaxanthin <=> Phoenicoxanthin. Canthaxanthin + 2 Reduced ferredoxin + H+ + Oxygen <=> Phoenicoxanthin + 2 Oxidized ferredoxin + H2O (R07568, EC 1.14.15.24). Catalysed by beta-carotene 3-hydroxylase: HF650_09550.
* Phoenicoxanthin <=> Astaxanthin. Phoenicoxanthin + 2 Reduced ferredoxin + H+ + Oxygen <=> Astaxanthin + 2 Oxidized ferredoxin + H2O (R07572, EC 1.14.15.24). Catalysed by beta-carotene 3-hydroxylase: HF650_09550.
* Prephenate <=> L-Arogenate. Oxaloacetate + L-Arogenate <=> L-Aspartate + Prephenate (R01731, EC 2.6.1.57). Catalysed by aromatic-amino-acid transaminase: tyrB.
* L-Arogenate <=> L-Phenylalanine. L-Arogenate <=> L-Phenylalanine + H2O + CO2 (R00691, EC 4.2.1.51). Catalysed by chorismate mutase / prephenate dehydratase: pheA.
* L-Lysine <=> Cadaverine. L-Lysine <=> Cadaverine + CO2 (R00462, EC 4.1.1.18). Catalysed by lysine decarboxylase: HF650_04670.
* L-Glutamate + L-Cysteine => gamma-L-Glutamyl-L-cysteine. ATP + L-Glutamate + L-Cysteine <=> ADP + Orthophosphate + gamma-L-Glutamyl-L-cysteine (R00894, EC 6.3.2.2). Catalysed by glutamate---cysteine ligase: gshA (HF650_18830).
* trans,trans-Farnesyl diphosphate <=> di-trans,poly-cis-Undecaprenyl diphosphate. trans,trans-Farnesyl diphosphate + 8 Isopentenyl diphosphate <=> di-trans,poly-cis-Undecaprenyl diphosphate + 8 Diphosphate (R06447, EC 2.5.1.31). Catalysed by undecaprenyl diphosphate synthase: ispU (HF650_04610).
* trans,trans-Farnesyl diphosphate <=> all-trans-Octaprenyl diphosphate. trans,trans-Farnesyl diphosphate + 5 Isopentenyl diphosphate <=> all-trans-Octaprenyl diphosphate + 5 Diphosphate (R09248, EC 2.5.1.90). Catalysed by octaprenyl-diphosphate synthase: ispB (HF650_21190).
* Acyl-carrier protein + Malonyl-CoA <=> Malonyl-[acyl-carrier protein]. Malonyl-CoA + Acyl-carrier protein <=> CoA + Malonyl-[acyl-carrier protein] (R01626, EC 2.3.1.39). Catalysed by [acyl-carrier-protein] S-malonyltransferase: HF650_08940, fabD (HF650_09375).
* Acetyl-CoA <=> Malonyl-CoA. ATP + Acetyl-CoA + HCO3- <=> ADP + Orthophosphate + Malonyl-CoA (R00742, EC 6.4.1.2). Catalysed by acetyl-CoA carboxylase, biotin carboxylase subunit: accC (HF650_21475); acetyl-CoA carboxylase carboxyl transferase subunit alpha: accA (HF650_04665); acetyl-CoA carboxylase carboxyl transferase subunit beta: accD (HF650_16330); acetyl-CoA carboxylase biotin carboxyl carrier protein: accB (HF650_21470).
* Acetate <=> Acetyl-CoA. ATP + Acetate + CoA <=> AMP + Diphosphate + Acetyl-CoA (R00235, EC 6.2.1.1). Catalysed by acetyl-CoA synthetase: acs (HF650_01795).
* Propanoyl-CoA + Acetyl-CoA <=> 2-Methylacetoacetyl-CoA. Propanoyl-CoA + Acetyl-CoA <=> CoA + 2-Methylacetoacetyl-CoA (R00927, EC 2.3.1.16). Catalysed by acetyl-CoA acyltransferase: fadI, fadA.
* cis-beta-D-Glucosyl-2-hydroxycinnamate <=> cis-2-Hydroxycinnamate. cis-beta-D-Glucosyl-2-hydroxycinnamate + H2O <=> cis-2-Hydroxycinnamate + D-Glucose (R04998, EC 3.2.1.21). Catalysed by beta-glucosidase: bglX (HF650_15635).
* Acetaldehyde <=> Acetate. Acetaldehyde + NADP+ + H2O <=> Acetate + NADPH + H+ (R00711, EC 1.2.1.-). Catalysed by aldehyde dehydrogenase: HF650_12835.
* Malonyl-CoA <=> Dodecanoyl-[acyl-carrier protein]. Malonyl-CoA + Acetyl-CoA <=> Dodecanoyl-[acyl-carrier protein] (R11671). Catalysed by 3-oxoacyl-[acyl-carrier protein] reductase: HF650_08880, fabG (HF650_09380), fabG (HF650_23495); enoyl-[acyl-carrier protein] reductase I: fabI (HF650_12115); [acyl-carrier-protein] S-malonyltransferase: HF650_08940, fabD.
* L-Aspartate <=> Oxaloacetate. L-Aspartate + 2-Oxoglutarate <=> Oxaloacetate + L-Glutamate (R00355, EC 2.6.1.1). Catalysed by aspartate aminotransferase: HF650_08635.
* Oxaloacetate <=> Phosphoenolpyruvate. ATP + Oxaloacetate <=> ADP + Phosphoenolpyruvate + CO2 (R00341, EC 4.1.1.49). Catalysed by phosphoenolpyruvate carboxykinase (ATP): pckA (HF650_22060).
* Pyruvate <=> Phosphoenolpyruvate. ATP + Pyruvate + H2O <=> AMP + Phosphoenolpyruvate + Orthophosphate (R00199, EC 2.7.9.2). Catalysed by pyruvate, water dikinase: ppsA (HF650_10350).
* Pyruvate <=> Phosphoenolpyruvate. ATP + Pyruvate <=> ADP + Phosphoenolpyruvate (R00200, EC 2.7.1.40). Catalysed by pyruvate kinase: pykF (HF650_10445), pyk (HF650_13880).
* Pyruvate <=> Acetyl-CoA. Pyruvate + CoA + NAD+ <=> Acetyl-CoA + CO2 + NADH + H+ (R00209, EC 1.2.1.104). Catalysed by pyruvate dehydrogenase E1 component: aceE (HF650_04345), aceE (HF650_12595); dihydrolipoyl dehydrogenase: lpdA; pyruvate dehydrogenase E2 component (dihydrolipoyllysine-residue acetyltransferase): aceF (HF650_04350), HF650_05830.
* Pyruvate <=> Acetyl-CoA. 2 Reduced ferredoxin + Acetyl-CoA + CO2 + 2 H+ <=> 2 Oxidized ferredoxin + Pyruvate + CoA (R01196, EC 1.2.7.1). Catalysed by pyruvate-ferredoxin/flavodoxin oxidoreductase: nifJ (HF650_11990).
* 4-Coumarate <=> 4-Hydroxystyrene. 4-Coumarate <=> 4-Hydroxystyrene + CO2 (R02952, EC 4.1.1.102). Catalysed by flavin prenyltransferase: HF650_16305.
* Sinapyl alcohol <=> Syringyl lignin (R03919, EC 1.11.1.21). Catalysed by catalase-peroxidase: katG (HF650_12775).
* L-Tyrosine <=> 3-(4-Hydroxyphenyl)pyruvate. L-Tyrosine + 2-Oxoglutarate <=> 3-(4-Hydroxyphenyl)pyruvate + L-Glutamate (R00734, EC 2.6.1.1, 2.6.1.57, 2.6.1.9). Catalysed by aspartate aminotransferase: HF650_08635; histidinol-phosphate aminotransferase: hisC; aromatic-amino-acid transaminase: tyrB.
* Coniferyl alcohol <=> Guaiacyl lignin (R02596, EC 1.11.1.21). Catalysed by catalase-peroxidase: katG.
* 4-Coumaryl alcohol <=> p-Hydroxyphenyl lignin (R04007, EC 1.11.1.21). Catalysed by catalase-peroxidase: katG.
* all-trans-Neurosporene <=> beta-Zeacarotene (R04801, EC 5.5.1.19). Catalysed by lycopene beta-cyclase: crtY.
* Dimethylallyl diphosphate <=> tRNA containing 6-isopentenyladenosine. Dimethylallyl diphosphate + tRNA adenine <=> Diphosphate + tRNA containing 6-isopentenyladenosine (R01122, EC 2.5.1.75). Catalysed by tRNA dimethylallyltransferase: miaA (HF650_02670).
* Dimethylallyl diphosphate <=> 1-Hydroxy-2-methyl-2-butenyl 4-diphosphate. Dimethylallyl diphosphate + 2 Oxidized ferredoxin + H2O <=> 1-Hydroxy-2-methyl-2-butenyl 4-diphosphate + 2 Reduced ferredoxin + 2 H+ (R08210, EC 1.17.7.4). Catalysed by 4-hydroxy-3-methylbut-2-en-1-yl diphosphate reductase: ispH.
* Menaquinone <=> Menaquinol. Menaquinone + H+ + NADH <=> Menaquinol + NAD+ (R02964, EC 1.6.5.2). Catalysed by NAD(P)H dehydrogenase (quinone): HF650_02185, HF650_19135; NAD(P)H dehydrogenase (quinone): wrbA (HF650_08980); NAD(P)H dehydrogenase (quinone): HF650_02850.
* Isochorismate <=> (2S,3S)-2,3-Dihydro-2,3-dihydroxybenzoate. Isochorismate + H2O <=> (2S,3S)-2,3-Dihydro-2,3-dihydroxybenzoate + Pyruvate (R03037, EC 3.3.2.1). Catalysed by bifunctional isochorismate lyase / aryl carrier protein: HF650_06675.
* (2S,3S)-2,3-Dihydro-2,3-dihydroxybenzoate <=> 2,3-Dihydroxybenzoate. (2S,3S)-2,3-Dihydro-2,3-dihydroxybenzoate + NAD+ <=> 2,3-Dihydroxybenzoate + NADH + H+ (R01505, EC 1.3.1.28). Catalysed by 2,3-dihydro-2,3-dihydroxybenzoate dehydrogenase: dhbA (HF650_06680).
* 2,3-Dihydroxybenzoate <=> Enterochelin. 6 ATP + 3 2,3-Dihydroxybenzoate + 3 L-Serine <=> Enterochelin + 6 AMP + 6 Diphosphate (R07644, EC 6.3.2.14). Catalysed by bifunctional isochorismate lyase / aryl carrier protein: HF650_06675; enterobactin synthetase component D / holo-[acyl-carrier protein] synthase: HF650_20315; 2,3-dihydroxybenzoate---[aryl-carrier protein] ligase: entE (HF650_06670); L-serine---[L-seryl-carrier protein] ligase: entF (HF650_06635).
* Phylloquinol <=> Phylloquinone. Phylloquinone + NADH + H+ <=> Phylloquinol + NAD+ (R03816, EC 1.6.5.2). Catalysed by NAD(P)H dehydrogenase (quinone): HF650_02185, HF650_19135; NAD(P)H dehydrogenase (quinone): wrbA; NAD(P)H dehydrogenase (quinone): HF650_02850.
* (S)-2-Acetolactate <=> (R)-Acetoin. (S)-2-Acetolactate <=> (R)-Acetoin + CO2 (R02948, EC 4.1.1.5). Catalysed by acetolactate decarboxylase: budA (HF650_20370).
* Diacetyl <=> (S)-Acetoin. Diacetyl + NADH + H+ <=> (S)-Acetoin + NAD+ (R09078, EC 1.1.1.304). Catalysed by meso-butanediol dehydrogenase / (S,S)-butanediol dehydrogenase / diacetyl reductase: HF650_05840, HF650_20360.
* L-Valine <=> 3-Methyl-2-oxobutanoic acid. L-Valine + Pyruvate <=> 3-Methyl-2-oxobutanoic acid + L-Alanine (R01215, EC 2.6.1.66). Catalysed by valine--pyruvate aminotransferase: avtA (HF650_00790); alanine-synthesizing transaminase: HF650_16195.
* 2-Oxoglutarate <=> Succinyl-CoA. 2-Oxoglutarate + CoA + NAD+ <=> Succinyl-CoA + CO2 + NADH + H+ (R08549, EC 1.2.1.105). Catalysed by 2-oxoglutarate dehydrogenase E1 component: sucA (HF650_07330); dihydrolipoyl dehydrogenase: lpdA; 2-oxoglutarate dehydrogenase E2 component (dihydrolipoamide succinyltransferase): odhB (HF650_07335).
* L-Glutamate <=> 2-Oxoglutarate. 2 L-Glutamate + NADP+ <=> L-Glutamine + 2-Oxoglutarate + NADPH + H+ (R00114, EC 1.4.1.13). Catalysed by glutamate synthase (NADPH) large chain: gltB (HF650_21310); glutamate synthase (NADPH) small chain: HF650_21315.
* L-Glutamate <=> L-Glutamyl 5-phosphate. ATP + L-Glutamate <=> ADP + L-Glutamyl 5-phosphate (R00239, EC 2.7.2.11). Catalysed by glutamate 5-kinase: proB (HF650_05135).
* L-Glutamate <=> N-Acetyl-L-glutamate. Acetyl-CoA + L-Glutamate <=> CoA + N-Acetyl-L-glutamate (R00259, EC 2.3.1.1). Catalysed by amino-acid N-acetyltransferase: argA (HF650_19435).
* N-Acetyl-L-glutamate <=> N-Acetyl-L-glutamate 5-phosphate. ATP + N-Acetyl-L-glutamate <=> ADP + N-Acetyl-L-glutamate 5-phosphate (R02649, EC 2.7.2.8). Catalysed by acetylglutamate kinase: argB (HF650_23650).
* Uroporphyrinogen I <=> Coproporphyrinogen I. Uroporphyrinogen I <=> Coproporphyrinogen I + 4 CO2 (R04972, EC 4.1.1.37). Catalysed by uroporphyrinogen decarboxylase: hemE.
* Heme <=> Heme O. Heme + H2O + trans,trans-Farnesyl diphosphate <=> Heme O + Diphosphate (R07411, EC 2.5.1.141). Catalysed by heme o synthase: cyoE (HF650_05670).
* 3-Phospho-D-glycerate <=> 3-Phospho-D-glyceroyl phosphate. ATP + 3-Phospho-D-glycerate <=> ADP + 3-Phospho-D-glyceroyl phosphate (R01512, EC 2.7.2.3). Catalysed by phosphoglycerate kinase: pgk (HF650_20015).
* 3-Phospho-D-glycerate <=> 3-Phosphonooxypyruvate. 3-Phospho-D-glycerate + NAD+ <=> 3-Phosphonooxypyruvate + NADH + H+ (R01513, EC 1.1.1.95). Catalysed by D-3-phosphoglycerate dehydrogenase / 2-oxoglutarate reductase: serA (HF650_19980).
* L-Serine <=> Pyruvate. L-Serine <=> Pyruvate + Ammonia (R00220, EC 4.3.1.17, 4.3.1.19). Catalysed by L-serine dehydratase: HF650_04855, sdaA (HF650_13350); threonine dehydratase: HF650_02170, ilvA (HF650_23530); L-serine/L-threonine ammonia-lyase: HF650_16825.
* L-Serine <=> O-Phospho-L-serine. O-Phospho-L-serine + H2O <=> L-Serine + Orthophosphate (R00582, EC 3.1.3.3). Catalysed by phosphoserine phosphatase: serB (HF650_03800).
* O-Phospho-L-serine <=> 3-Phosphonooxypyruvate. O-Phospho-L-serine + 2-Oxoglutarate <=> 3-Phosphonooxypyruvate + L-Glutamate (R04173, EC 2.6.1.52). Catalysed by phosphoserine aminotransferase: serC (HF650_08530).
* L-Cystathionine <=> L-Cysteine. L-Cystathionine + H2O <=> L-Cysteine + Ammonia + 2-Oxobutanoate (R01001, EC 4.4.1.1). Catalysed by cystathionine gamma-lyase: HF650_19645.
* L-Cystathionine <=> L-Homocysteine. L-Cystathionine + H2O <=> L-Homocysteine + Ammonia + Pyruvate (R01286, EC 4.4.1.13). Catalysed by cysteine-S-conjugate beta-lyase: metC (HF650_20470); cysteine-S-conjugate beta-lyase: HF650_07855, HF650_10685.
* L-Homocysteine <=> L-Methionine. 5-Methyltetrahydrofolate + L-Homocysteine <=> Tetrahydrofolate + L-Methionine (R00946, EC 2.1.1.13). Catalysed by 5-methyltetrahydrofolate--homocysteine methyltransferase: metH (HF650_22880).
* 2-(2'-Methylthio)ethylmalic acid <=> 3-(2'-Methylthio)ethylmalic acid (R08620, EC 4.2.1.170). Catalysed by 3-isopropylmalate/(R)-2-methylmalate dehydratase large subunit: leuC.
* 2-Oxo-5-methylthiopentanoic acid <=> Homomethionine. 2-Oxo-5-methylthiopentanoic acid + L-Amino acid <=> Homomethionine + 2-Oxo acid (R08622, EC 2.6.1.-). Catalysed by branched-chain amino acid aminotransferase: HF650_23540.
* L-Homocysteine <=> L-Methionine. 5-Methyltetrahydropteroyltri-L-glutamate + L-Homocysteine <=> Tetrahydropteroyltri-L-glutamate + L-Methionine (R04405, EC 2.1.1.14). Catalysed by 5-methyltetrahydropteroyltriglutamate--homocysteine methyltransferase: HF650_16720, metE (HF650_23250).
* L-Homocysteine <=> L-Methionine. S-Methyl-L-methionine + L-Homocysteine <=> 2 L-Methionine (R11063, EC 2.1.1.10). Catalysed by homocysteine S-methyltransferase: mmuM (HF650_19215).
* D-Glycerate <=> 2-Phospho-D-glycerate. D-Glycerate + ATP <=> 2-Phospho-D-glycerate + ADP (R08572, EC 2.7.1.165). Catalysed by glycerate 2-kinase: HF650_04910, garK (HF650_20950).
* 2-Phospho-D-glycerate <=> Phosphoenolpyruvate. 2-Phospho-D-glycerate <=> Phosphoenolpyruvate + H2O (R00658, EC 4.2.1.11). Catalysed by enolase 1/2/3: eno (HF650_04945).
* 2-Phospho-D-glycerate <=> 3-Phospho-D-glycerate (R01518, EC 5.4.2.11, 5.4.2.12). Catalysed by 2,3-bisphosphoglycerate-dependent phosphoglycerate mutase: gpmA (HF650_07455); 2,3-bisphosphoglycerate-independent phosphoglycerate mutase: gpmM (HF650_00700); 2,3-bisphosphoglycerate-dependent phosphoglycerate mutase: gpmB (HF650_03840).
* Ammonia <=> Carbamoyl phosphate. ATP + Ammonia + HCO3- <=> ADP + Carbamoyl phosphate + H2O (R00150, EC 2.7.2.2). Catalysed by carbamate kinase: arcC (HF650_16550).
* Ammonia <=> L-Glutamine. L-Glutamine + H2O <=> L-Glutamate + Ammonia (R00256, EC 3.5.1.2, 6.3.5.5). Catalysed by glutaminase: glsB (HF650_11125); carbamoyl-phosphate synthase large subunit: carB; carbamoyl-phosphate synthase small subunit: carA.
* L-Proline <=> (S)-1-Pyrroline-5-carboxylate. L-Proline + NAD+ <=> (S)-1-Pyrroline-5-carboxylate + NADH + H+ (R01248, EC 1.5.1.2). Catalysed by pyrroline-5-carboxylate reductase: proC (HF650_05355).
* L-Proline <=> (S)-1-Pyrroline-5-carboxylate. L-Proline + NADP+ <=> (S)-1-Pyrroline-5-carboxylate + NADPH + H+ (R01251, EC 1.5.1.2). Catalysed by pyrroline-5-carboxylate reductase: proC.
* L-Proline <=> (S)-1-Pyrroline-5-carboxylate. L-Proline + Quinone <=> (S)-1-Pyrroline-5-carboxylate + Hydroquinone (R01253, EC 1.5.5.2). Catalysed by RHH-type transcriptional regulator, proline utilization regulon repressor / proline dehydrogenase / delta 1-pyrroline-5-carboxylate dehydrogenase: putA (HF650_09035).
* ATP + Glycerol <=> ADP + sn-Glycerol 3-phosphate (R00847, EC 2.7.1.30). Catalysed by glycerol kinase: glpK (HF650_23755).
* Links Triacylglycerol and 1,2-Diacyl-sn-glycerol. Triacylglycerol + H2O <=> 1,2-Diacyl-sn-glycerol + Fatty acid (R02250, EC 3.1.1.3). Catalysed by triacylglycerol lipase: HF650_08435.
* Phosphatidate <=> CDP-diacylglycerol. CDP-diacylglycerol + H2O <=> CMP + Phosphatidate (R01797, EC 3.6.1.26). Catalysed by CDP-diacylglycerol pyrophosphatase: HF650_23790.
* CDP-diacylglycerol <=> Phosphatidylserine. CDP-diacylglycerol + L-Serine <=> CMP + Phosphatidylserine (R01800, EC 2.7.8.8). Catalysed by CDP-diacylglycerol---serine O-phosphatidyltransferase: pssA (HF650_17870).
* Phosphatidylserine <=> Phosphatidylethanolamine. Phosphatidylserine <=> Phosphatidylethanolamine + CO2 (R02055, EC 4.1.1.65). Catalysed by phosphatidylserine decarboxylase: psd (HF650_02615).
* Phosphatidate <=> CDP-diacylglycerol. CTP + Phosphatidate <=> Diphosphate + CDP-diacylglycerol (R01799, EC 2.7.7.41). Catalysed by phosphatidate cytidylyltransferase: cdsA (HF650_04615).
* Phosphatidate <=> 1-Acyl-sn-glycerol 3-phosphate. Phosphatidate + CoA <=> 1-Acyl-sn-glycerol 3-phosphate + Acyl-CoA (R02241, EC 2.3.1.51). Catalysed by 1-acyl-sn-glycerol-3-phosphate acyltransferase: HF650_20505.
* 1,2-Diacyl-sn-glycerol <=> Phosphatidate. ATP + 1,2-Diacyl-sn-glycerol <=> ADP + Phosphatidate (R02240, EC 2.7.1.107). Catalysed by diacylglycerol kinase (ATP): HF650_22725.

This pathway is Biosynthesis of secondary metabolites - Kosakonia sp. SMBL-WEM22.
KEGG pathway kob01110
